Cardiolipin Biosynthesis CL(a-13:0/i-24:0/i-14:0/i-21:0) (SMP0048958, PW049866)

Organism: Homo sapiens
Category: Disease

Description
Cardiolipin (CL) is an important component of the inner mitochondrial membrane where it constitutes about 20% of the total lipid composition. It is essential for the optimal function of numerous enzymes that are involved in mitochondrial energy metabolism. (Wikipedia) Cardiolipin biosynthesis occurs mainly in the mitochondria, but there also exists an alternative synthesis route for CDP-diacylglycerol that takes place in the endoplasmic reticulum. This second route may supplement this pathway. All membrane-localized enzymes are coloured dark green in the image. First, dihydroxyacetone phosphate (or glycerone phosphate) from glycolysis is used by the cytosolic enzyme glycerol-3-phosphate dehydrogenase [NAD(+)] to synthesize sn-glycerol 3-phosphate. Second, the mitochondrial outer membrane enzyme glycerol-3-phosphate acyltransferase esterifies an acyl-group to the sn-1 position of sn-glycerol 3-phosphate to form 1-acyl-sn-glycerol 3-phosphate (lysophosphatidic acid or LPA). Third, the enzyme 1-acyl-sn-glycerol-3-phosphate acyltransferase converts LPA into phosphatidic acid (PA or 1,2-diacyl-sn-glycerol 3-phosphate) by esterifying an acyl-group to the sn-2 position of the glycerol backbone. PA is then transferred to the inner mitochondrial membrane to continue cardiolipin synthesis. Fourth, magnesium-dependent phosphatidate cytidylyltransferase catalyzes the conversion of PA into CDP-diacylglycerol. Fifth, CDP-diacylglycerol--glycerol-3-phosphate 3-phosphatidyltransferase synthesizes phosphatidylglycerophosphate (PGP). Sixth, phosphatidylglycerophosphatase and protein-tyrosine phosphatase dephosphorylates PGP to form phosphatidylglycerol (PG). Last, cardiolipin synthase catalyzes the synthesis of cardiolipin by transferring a phosphatidyl group from a second CDP-diacylglycerol to PG. It requires a divalent metal cation cofactor. Newly synthesized cardiolipins undergo remodeling, a process carried out by the enzyme tafazzin. A mutated tafazzin gene disrupts this post-synthetic remodeling and causes Barth syndrome (BTHS), an X-linked human disease (PMID: 16973164). BTHS patients seem to lack acyl specificity and consequently, many potential cardiolipin species can exist (PMID: 16226238).

Proteins
Phosphatidate cytidylyltransferase 2 (CDS2, O95674); Cardiolipin synthase (CRLS1, Q9UJA2); CDP-diacylglycerol--glycerol-3-phosphate 3-phosphatidyltransferase, mitochondrial (PGS1, Q32NB8); Glycerol-3-phosphate acyltransferase 1, mitochondrial (GPAM, Q9HCL2); Glycerol-3-phosphate dehydrogenase [NAD(+)], cytoplasmic (GPD1, P21695); Phosphatidylglycerophosphatase and protein-tyrosine phosphatase 1 (PTPMT1, Q8WUK0); 1-acyl-sn-glycerol-3-phosphate acyltransferase epsilon (AGPAT5, Q9NUQ2)

Metabolites
Anteisotridecanoyl-CoA; CDP-DG(a-13:0/i-24:0); CDP-DG(i-14:0/i-21:0); CL(a-13:0/i-24:0/i-14:0/i-21:0); Coenzyme A; Cytidine monophosphate; Cytidine triphosphate; Dihydroxyacetone phosphate; Glycerol 3-phosphate; Hydrogen Ion; Isotetracosanoyl-CoA; LPA(a-13:0/0:0); NAD; NADH; PA(a-13:0/i-24:0); PG(a-13:0/i-24:0); PGP(a-13:0/i-24:0); Phosphate; Pyrophosphate; Water

Steps
1. NADH + Dihydroxyacetone phosphate + Hydrogen Ion => NAD + Glycerol 3-phosphate; catalysed by Glycerol-3-phosphate dehydrogenase [NAD(+)], cytoplasmic (GPD1)
2. Anteisotridecanoyl-CoA + Glycerol 3-phosphate => Coenzyme A + LPA(a-13:0/0:0); catalysed by Glycerol-3-phosphate acyltransferase 1, mitochondrial (GPAM)
3. Isotetracosanoyl-CoA + LPA(a-13:0/0:0) => Coenzyme A + PA(a-13:0/i-24:0); catalysed by 1-acyl-sn-glycerol-3-phosphate acyltransferase epsilon (AGPAT5)
4. PA(a-13:0/i-24:0) + Cytidine triphosphate => CDP-DG(a-13:0/i-24:0) + Pyrophosphate; catalysed by Phosphatidate cytidylyltransferase 2 (CDS2); EC 2.7.7.41
5. CDP-DG(a-13:0/i-24:0) + Glycerol 3-phosphate => Cytidine monophosphate + PGP(a-13:0/i-24:0); catalysed by CDP-diacylglycerol--glycerol-3-phosphate 3-phosphatidyltransferase, mitochondrial (PGS1); EC 2.7.8.5
6. Water + PGP(a-13:0/i-24:0) => PG(a-13:0/i-24:0) + Phosphate; catalysed by Phosphatidylglycerophosphatase and protein-tyrosine phosphatase 1 (PTPMT1)
7. CDP-DG(i-14:0/i-21:0) + PG(a-13:0/i-24:0) => Cytidine monophosphate + CL(a-13:0/i-24:0/i-14:0/i-21:0); catalysed by Cardiolipin synthase (CRLS1)

Linked pathways
Glycolysis via Dihydroxyacetone phosphate

References
PMID 16678169, PMID 21173190, PMID 22409430, PMID 18238778, PMID 16460752, PMID 24549054, PMID 7772607, PMID 14702039, PMID 17974005